One subsystem of Tepidimicrobiaceae_MAG_03__testmultiplegenomes_RAST_fbamodel_SEED_model (TheMEMOLab/SalmonMicrobialGenomeAtlas_SMGA), a genome-scale metabolic model of an organism or community that the file does not name: 8 reactions and 9 genes.
The model file names no subsystems; reactions are grouped by the subsystem or pathway that their identifiers have in BiGG, VMH, KEGG or MetaCyc, so a group may be only a fragment of its pathway.

1. ATP:D-ribose 5-phosphotransferase, EC 2.7.1.15
   ATP + D-Ribose → ADP + H+ + ribose-5-phosphate  (cytosol_0)
   Genes: Tepidimicrobiaceae_MAG_03__testmultiplegenomes.RAST.CDS.520

2. D ribose 5 phosphate aldose ketose isomerase, EC 5.3.1.6
   ribose-5-phosphate ⇌ D-Ribulose5-phosphate  (cytosol_0)
   Genes: Tepidimicrobiaceae_MAG_03__testmultiplegenomes.RAST.CDS.119

3. D-Ribulose-5-phosphate 3-epimerase, EC 5.1.3.1
   D-Ribulose5-phosphate ⇌ D-Xylulose5-phosphate  (cytosol_0)
   Genes: Tepidimicrobiaceae_MAG_03__testmultiplegenomes.RAST.CDS.466 or Tepidimicrobiaceae_MAG_03__testmultiplegenomes.RAST.CDS.808

4. Sedoheptulose 7 phosphate D glyceraldehyde 3 phosphate glycolaldehyde transferase, EC 2.2.1.1
   Glyceraldehyde3-phosphate + Sedoheptulose7-phosphate ⇌ ribose-5-phosphate + D-Xylulose5-phosphate  (cytosol_0)
   Genes: Tepidimicrobiaceae_MAG_03__testmultiplegenomes.RAST.CDS.1295 or Tepidimicrobiaceae_MAG_03__testmultiplegenomes.RAST.CDS.1294

5. ATP D ribose 5 phosphate diphosphotransferase, EC 2.7.6.1
   ATP + ribose-5-phosphate ⇌ AMP + H+ + PRPP  (cytosol_0)
   Genes: Tepidimicrobiaceae_MAG_03__testmultiplegenomes.RAST.CDS.800

6. 2 deoxy D ribose 5 phosphate acetaldehyde lyase D glyceraldehyde 3 phosphate forming, EC 4.1.2.4
   deoxyribose-5-phosphate ⇌ Acetaldehyde + Glyceraldehyde3-phosphate  (cytosol_0)
   Genes: Tepidimicrobiaceae_MAG_03__testmultiplegenomes.RAST.CDS.978

7. sedoheptulose 7 phosphate D glyceraldehyde 3 phosphate glyceronetransferase, EC 2.2.1.2
   Glyceraldehyde3-phosphate + Sedoheptulose7-phosphate ⇌ D-fructose-6-phosphate + D-Erythrose4-phosphate  (cytosol_0)
   Genes: Tepidimicrobiaceae_MAG_03__testmultiplegenomes.RAST.CDS.294

8. Deoxyribokinase, EC 2.7.1.15
   ADP + H+ + deoxyribose-5-phosphate ⇌ ATP + Thyminose  (cytosol_0)
   Genes: Tepidimicrobiaceae_MAG_03__testmultiplegenomes.RAST.CDS.520

Subsystem: Pentose phosphate pathway